AGORA2 Escherichia coli DEC6A: Transport, periplasmatic (part 5 of 6)
Organism: Escherichia coli DEC6A
1156 reactions.

772. mannitol transport via PEP:Pyr PTS, periplasmatic (MNLptspp)
   D-Mannitol [periplasm] + Phosphoenolpyruvate [cytosol] -> D-Mannitol 1-phosphate [cytosol] + Pyruvate [cytosol]

773. 3-(n-Morpholino)Propanesulfonic Acid diffusion extracellular to periplasm (MOPStex)
   3-(n-Morpholino)Propanesulfonic Acid [extracellular space] <-> 3-(n-Morpholino)Propanesulfonic Acid [periplasm]

774. MOPS transport via ABC system, periplasmatic (MOPSabcpp)
   ATP [cytosol] + Water [cytosol] + 3-(n-Morpholino)Propanesulfonic Acid [periplasm] -> ADP [cytosol] + proton [cytosol] + 3-(n-Morpholino)Propanesulfonic Acid [cytosol] + hydrogenphosphate [cytosol]

775. Menaquinone 7 secretion, periplasmatic (MQN7tepp)
   Menaquinone 7 [cytosol] -> Menaquinone 7 [periplasm]

776. Menaquinone 7 diffusion extracellular to periplasm (MQN7tex)
   Menaquinone 7 [extracellular space] <-> Menaquinone 7 [periplasm]

777. Morphine 3-Glucuronide diffusion extracellular to periplasm (MRPHN_3GLCtex)
   Morphine 3-Glucuronide [extracellular space] <-> Morphine 3-Glucuronide [periplasm]

778. Glucuronate transport in via proton symport Morphine 3-Glucuronide, periplasmatic (MRPHN_3GLCt2pp)
   proton [periplasm] + Morphine 3-Glucuronide [periplasm] -> proton [cytosol] + Morphine 3-Glucuronide [cytosol]

779. Morphine 6-Glucuronide diffusion extracellular to periplasm (MRPHN_6GLCtex)
   Morphine 6-Glucuronide [extracellular space] <-> Morphine 6-Glucuronide [periplasm]

780. Glucuronate transport in via proton symport Morphine 6-Glucuronide, periplasmatic (MRPHN_6GLCt2pp)
   proton [periplasm] + Morphine 6-Glucuronide [periplasm] -> proton [cytosol] + Morphine 6-Glucuronide [cytosol]

781. beta-glucuronidase reaction product export Morphine, periplasmatic (MRPHNtepp)
   Morphine [cytosol] -> Morphine [periplasm]

782. Morphine diffusion extracellular to periplasm (MRPHNtex)
   Morphine [extracellular space] <-> Morphine [periplasm]

783. methanesulfonate diffusion extracellular to periplasm (MSO3tex)
   methanesulfonate [extracellular space] <-> methanesulfonate [periplasm]

784. methanesulfonate transport via ABC system (periplasm), periplasmatic (MSO3abcpp)
   ATP [cytosol] + Water [cytosol] + methanesulfonate [periplasm] -> ADP [cytosol] + proton [cytosol] + methanesulfonate [cytosol] + hydrogenphosphate [cytosol]

785. Transport of Thf, Extracellular , periplasmatic (MTHFTepp)
   5-Methyltetrahydrofolate [cytosol] -> 5-Methyltetrahydrofolate [periplasm]

786. Metronidazole Beta-D-Glucuronide diffusion extracellular to periplasm (MTZ_GLCtex)
   Metronidazole Beta-D-Glucuronide [extracellular space] <-> Metronidazole Beta-D-Glucuronide [periplasm]

787. Glucuronate transport in via proton symport Metronidazole Beta-D-Glucuronide, periplasmatic (MTZ_GLCt2pp)
   proton [periplasm] + Metronidazole Beta-D-Glucuronide [periplasm] -> proton [cytosol] + Metronidazole Beta-D-Glucuronide [cytosol]

788. beta-glucuronidase reaction product export Metronidazole, periplasmatic (MTZtepp)
   Metronidazole [cytosol] -> Metronidazole [periplasm]

789. Metronidazole diffusion extracellular to periplasm (MTZtex)
   Metronidazole [extracellular space] <-> Metronidazole [periplasm]

790. Sodium diffusion extracellular to periplasm (NA1tex)
   Sodium [extracellular space] <-> Sodium [periplasm]

791. Nicotinic acid transport by proton symport reversible, periplasmatic (NACt2rpp)
   proton [cytosol] + Nicotinate [cytosol] <-> proton [periplasm] + Nicotinate [periplasm]

792. Nicotinate diffusion extracellular to periplasm (NACtex)
   Nicotinate [extracellular space] <-> Nicotinate [periplasm]

793. Sodium Proton Antiporter (H:Na Is 1:1), periplasmatic (NAt3_1pp)
   proton [periplasm] + Sodium [cytosol] <-> proton [cytosol] + Sodium [periplasm]

794. Nicotinamide transport by proton symport reversible, periplasmatic (NCAMt2rpp)
   proton [cytosol] + Nicotinamide [cytosol] <-> proton [periplasm] + Nicotinamide [periplasm]

795. Nicotinamide diffusion extracellular to periplasm (NCAMtex)
   Nicotinamide [extracellular space] <-> Nicotinamide [periplasm]

796. Nitrosochloramphenicol diffusion extracellular to periplasm (NCHLPHNCLtex)
   Nitrosochloramphenicol [extracellular space] <-> Nitrosochloramphenicol [periplasm]

797. Transport of Ammonium ion, periplasmatic (NH4tbpp)
   Ammonium [periplasm] <-> Ammonium [cytosol]

798. Ammonium diffusion extracellular to periplasm (NH4tex)
   Ammonium [extracellular space] <-> Ammonium [periplasm]

799. NMN diffusion extracellular to periplasm (NMNtex)
   NMN [extracellular space] <-> NMN [periplasm]

800. NMN permease, periplasmatic (NMNPpp)
   NMN [periplasm] -> NMN [cytosol]

801. Nitrite diffusion extracellular to periplasm (NO2tex)
   Nitrite [extracellular space] <-> Nitrite [periplasm]

802. nitrite transport in via proton symport, irreversible, periplasmatic (NO2t2pp)
   proton [periplasm] + Nitrite [periplasm] -> proton [cytosol] + Nitrite [cytosol]

803. nitrate transport in via nitrite antiport, periplasmatic (NO3t7pp)
   Nitrite [cytosol] + Nitrate [periplasm] -> Nitrite [periplasm] + Nitrate [cytosol]

804. Nitrate diffusion extracellular to periplasm (NO3tex)
   Nitrate [extracellular space] <-> Nitrate [periplasm]

805. nitrate transport via ABC system, periplasmatic (NO3abcpp), EC 3.6.3.26
   ATP [cytosol] + Water [cytosol] + Nitrate [periplasm] -> ADP [cytosol] + proton [cytosol] + Nitrate [cytosol] + hydrogenphosphate [cytosol]

806. Nisoldipine (M5) Glucuronide diffusion extracellular to periplasm (NSLDP_M5_GLCtex)
   Nisoldipine (M5) Glucuronide [extracellular space] <-> Nisoldipine (M5) Glucuronide [periplasm]

807. Glucuronate transport in via proton symport Nisoldipine (M5) Glucuronide, periplasmatic (NSLDP_M5_GLCt2pp)
   proton [periplasm] + Nisoldipine (M5) Glucuronide [periplasm] -> proton [cytosol] + Nisoldipine (M5) Glucuronide [cytosol]

808. beta-glucuronidase reaction product export Nisoldipine (M5), periplasmatic (NSLDP_M5tepp)
   Nisoldipine (M5) [cytosol] -> Nisoldipine (M5) [periplasm]

809. Nisoldipine (M5) diffusion extracellular to periplasm (NSLDP_M5tex)
   Nisoldipine (M5) [extracellular space] <-> Nisoldipine (M5) [periplasm]

810. Norverapamil Glucuronide diffusion extracellular to periplasm (NVERP_GLCtex)
   Norverapamil Glucuronide [extracellular space] <-> Norverapamil Glucuronide [periplasm]

811. Glucuronate transport in via proton symport Norverapamil Glucuronide, periplasmatic (NVERP_GLCt2pp)
   proton [periplasm] + Norverapamil Glucuronide [periplasm] -> proton [cytosol] + Norverapamil Glucuronide [cytosol]

812. Norverapamil diffusion extracellular to periplasm (NVERPtex)
   Norverapamil [extracellular space] <-> Norverapamil [periplasm]

813. Nitrazepam, Benzalin, Neozepam diffusion extracellular to periplasm (NZPtex)
   Nitrazepam, Benzalin, Neozepam [extracellular space] <-> Nitrazepam, Benzalin, Neozepam [periplasm]

814. N-Hydroxylated Phenacetin Glucuronide diffusion extracellular to periplasm (N_OH_PHTN_GLCtex)
   N-Hydroxylated Phenacetin Glucuronide [extracellular space] <-> N-Hydroxylated Phenacetin Glucuronide [periplasm]

815. Glucuronate transport in via proton symport N-Hydroxylated Phenacetin Glucuronide, periplasmatic (N_OH_PHTN_GLCt2pp)
   N-Hydroxylated Phenacetin Glucuronide [periplasm] + proton [periplasm] -> N-Hydroxylated Phenacetin Glucuronide [cytosol] + proton [cytosol]

816. beta-glucuronidase reaction product export N-Hydroxylated Phenacetin, periplasmatic (N_OH_PHTNtepp)
   N-Hydroxylated Phenacetin [cytosol] -> N-Hydroxylated Phenacetin [periplasm]

817. N-Hydroxylated Phenacetin diffusion extracellular to periplasm (N_OH_PHTNtex)
   N-Hydroxylated Phenacetin [extracellular space] <-> N-Hydroxylated Phenacetin [periplasm]

818. O2 transport in via diffusion, periplasmatic (O2t5ipp)
   O2 [periplasm] -> O2 [cytosol]

819. O2 diffusion extracellular to periplasm (O2tex)
   O2 [extracellular space] <-> O2 [periplasm]

820. octadecanoate (n-C18:0) diffusion extracellular to periplasm (OCDCAtex)
   octadecanoate (n-C18:0) [extracellular space] <-> octadecanoate (n-C18:0) [periplasm]

821. Octadecanoate transport via proton symport, periplasmatic (OCDCAt2pp)
   proton [periplasm] + octadecanoate (n-C18:0) [periplasm] -> proton [cytosol] + octadecanoate (n-C18:0) [cytosol]

822. O-Desmethylepigalantamine Glucuronide diffusion extracellular to periplasm (ODSM_EGLTMN_GLCtex)
   O-Desmethylepigalantamine Glucuronide [extracellular space] <-> O-Desmethylepigalantamine Glucuronide [periplasm]

823. Glucuronate transport in via proton symport O-Desmethylepigalantamine Glucuronide, periplasmatic (ODSM_EGLTMN_GLCt2pp)
   proton [periplasm] + O-Desmethylepigalantamine Glucuronide [periplasm] -> proton [cytosol] + O-Desmethylepigalantamine Glucuronide [cytosol]

824. beta-glucuronidase reaction product export O-Desmethylepigalantamine, periplasmatic (ODSM_EGLTMNtepp)
   O-Desmethylepigalantamine [cytosol] -> O-Desmethylepigalantamine [periplasm]

825. O-Desmethylepigalantamine diffusion extracellular to periplasm (ODSM_EGLTMNtex)
   O-Desmethylepigalantamine [extracellular space] <-> O-Desmethylepigalantamine [periplasm]

826. O-Desmethylgalantamine Glucuronide diffusion extracellular to periplasm (ODSM_GLTMN_GLCtex)
   O-Desmethylgalantamine Glucuronide [extracellular space] <-> O-Desmethylgalantamine Glucuronide [periplasm]

827. Glucuronate transport in via proton symport O-Desmethylgalantamine Glucuronide, periplasmatic (ODSM_GLTMN_GLCt2pp)
   proton [periplasm] + O-Desmethylgalantamine Glucuronide [periplasm] -> proton [cytosol] + O-Desmethylgalantamine Glucuronide [cytosol]

828. beta-glucuronidase reaction product export O-Desmethylgalantamine, periplasmatic (ODSM_GLTMNtepp)
   O-Desmethylgalantamine [cytosol] -> O-Desmethylgalantamine [periplasm]

829. O-Desmethylgalantamine diffusion extracellular to periplasm (ODSM_GLTMNtex)
   O-Desmethylgalantamine [extracellular space] <-> O-Desmethylgalantamine [periplasm]

830. Etravarine Monohydroxylated Glucuronide (M7) diffusion extracellular to periplasm (OH_ETR_GLCtex)
   Etravarine Monohydroxylated Glucuronide (M7) [extracellular space] <-> Etravarine Monohydroxylated Glucuronide (M7) [periplasm]

831. Glucuronate transport in via proton symport Etravarine Monohydroxylated Glucuronide (M7), periplasmatic (OH_ETR_GLCt2pp)
   proton [periplasm] + Etravarine Monohydroxylated Glucuronide (M7) [periplasm] -> proton [cytosol] + Etravarine Monohydroxylated Glucuronide (M7) [cytosol]

832. beta-glucuronidase reaction product export Etravarine Monohydroxylated (M1  M2  M3), periplasmatic (OH_ETRtepp)
   Etravarine Monohydroxylated (M1, M2, M3) [cytosol] -> Etravarine Monohydroxylated (M1, M2, M3) [periplasm]

833. Etravarine Monohydroxylated (M1, M2, M3) diffusion extracellular to periplasm (OH_ETRtex)
   Etravarine Monohydroxylated (M1, M2, M3) [extracellular space] <-> Etravarine Monohydroxylated (M1, M2, M3) [periplasm]

834. Phenobarbital O-Glucuronide diffusion extracellular to periplasm (OH_PBL_GLCtex)
   Phenobarbital O-Glucuronide [extracellular space] <-> Phenobarbital O-Glucuronide [periplasm]

835. Glucuronate transport in via proton symport Phenobarbital O-Glucuronide, periplasmatic (OH_PBL_GLCt2pp)
   proton [periplasm] + Phenobarbital O-Glucuronide [periplasm] -> proton [cytosol] + Phenobarbital O-Glucuronide [cytosol]

836. beta-glucuronidase reaction product export P-Hydroxyphenobarbital, periplasmatic (OH_PBLtepp)
   P-Hydroxyphenobarbital [cytosol] -> P-Hydroxyphenobarbital [periplasm]

837. P-Hydroxyphenobarbital diffusion extracellular to periplasm (OH_PBLtex)
   P-Hydroxyphenobarbital [extracellular space] <-> P-Hydroxyphenobarbital [periplasm]

838. Oxalate secretion by diffusion, periplasmatic (OXAtepp)
   oxalate(2-) [cytosol] -> oxalate(2-) [periplasm]

839. oxalate(2-) diffusion extracellular to periplasm (OXAtex)
   oxalate(2-) [extracellular space] <-> oxalate(2-) [periplasm]

840. phenylacetate diffusion extracellular to periplasm (PACtex)
   phenylacetate [extracellular space] <-> phenylacetate [periplasm]

841. phenylacetate transport in via proton symporter, periplasmatic (PACt2rpp)
   proton [periplasm] + phenylacetate [periplasm] <-> proton [cytosol] + phenylacetate [cytosol]

842. Lead diffusion extracellular to periplasm (PBtex)
   Lead [extracellular space] <-> Lead [periplasm]

843. Lead (Pb+2) ABC transporter, periplasmatic (PBtpp)
   ATP [cytosol] + Water [cytosol] + Lead [cytosol] -> ADP [cytosol] + proton [cytosol] + Lead [periplasm] + hydrogenphosphate [cytosol]

844. p-Cresol diffusion extracellular to periplasm (PCRESOLtex)
   p-Cresol [extracellular space] <-> p-Cresol [periplasm]

845. p-cresol transport via proton symport, periplasmatic (PCRESOLt2rpp)
   proton [periplasm] + p-Cresol [periplasm] <-> proton [cytosol] + p-Cresol [cytosol]

846. Protoheme diffusion extracellular to periplasm (PHEMEtex)
   Protoheme [extracellular space] <-> Protoheme [periplasm]

847. Heme transport via ABC system, periplasmatic (HEMEtipp)
   ATP [cytosol] + Water [cytosol] + Protoheme [periplasm] -> ADP [cytosol] + proton [cytosol] + Protoheme [cytosol] + hydrogenphosphate [cytosol]

848. L-phenylalanine diffusion extracellular to periplasm (PHE_Ltex)
   L-phenylalanine [extracellular space] <-> L-phenylalanine [periplasm]

849. L-phenylalanine transport via proton symport, periplasmatic (PHEt2pp)
   proton [periplasm] + L-phenylalanine [periplasm] -> proton [cytosol] + L-phenylalanine [cytosol]

850. Transport of L-Phenylalanine  via Diffusion, periplasmatic (PHEtecpp)
   L-phenylalanine [periplasm] <-> L-phenylalanine [cytosol]

851. 3-(3-Hydroxyphenyl)Propionate Glucuronide diffusion extracellular to periplasm (PHPPA_GLCtex)
   3-(3-Hydroxyphenyl)Propionate Glucuronide [extracellular space] <-> 3-(3-Hydroxyphenyl)Propionate Glucuronide [periplasm]

852. Glucuronate transport in via proton symport 3-(3-Hydroxyphenyl)Propionate Glucuronide, periplasmatic (PHPPA_GLCt2pp)
   proton [periplasm] + 3-(3-Hydroxyphenyl)Propionate Glucuronide [periplasm] -> proton [cytosol] + 3-(3-Hydroxyphenyl)Propionate Glucuronide [cytosol]

853. beta-glucuronidase reaction product export 3-(3-hydroxyphenyl)propionate, periplasmatic (PHPPAtepp)
   p-hydroxyphenylpropionic acid [cytosol] -> p-hydroxyphenylpropionic acid [periplasm]

854. p-hydroxyphenylpropionic acid diffusion extracellular to periplasm (PHPPAtex)
   p-hydroxyphenylpropionic acid [extracellular space] <-> p-hydroxyphenylpropionic acid [periplasm]

855. Phenacetin Glucuronide diffusion extracellular to periplasm (PHTN_GLCtex)
   Phenacetin Glucuronide [extracellular space] <-> Phenacetin Glucuronide [periplasm]

856. Glucuronate transport in via proton symport Phenacetin Glucuronide, periplasmatic (PHTN_GLCt2pp)
   proton [periplasm] + Phenacetin Glucuronide [periplasm] -> proton [cytosol] + Phenacetin Glucuronide [cytosol]

857. Pimelate diffusion extracellular to periplasm (PIMEtex)
   Pimelate [extracellular space] <-> Pimelate [periplasm]

858. pimelate transport via diffusion, reversible, periplasmatic (PIMEtrpp)
   Pimelate [periplasm] <-> Pimelate [cytosol]

859. phosphate transport via ABC system, periplasmatic (PIabcpp)
   ATP [cytosol] + Water [cytosol] + hydrogenphosphate [periplasm] -> ADP [cytosol] + proton [cytosol] + 2 hydrogenphosphate [cytosol]

860. PIt6b irreversible, periplasmatic (PIt6bipp)
   proton [periplasm] + hydrogenphosphate [periplasm] -> proton [cytosol] + hydrogenphosphate [cytosol]

861. PIt7ir, periplasmatic (PIt7irpp)
   3 Sodium [periplasm] + hydrogenphosphate [periplasm] -> 3 Sodium [cytosol] + hydrogenphosphate [cytosol]

862. hydrogenphosphate diffusion extracellular to periplasm (PItex)
   hydrogenphosphate [extracellular space] <-> hydrogenphosphate [periplasm]

863. (R)-Pantothenate diffusion extracellular to periplasm (PNTO_Rtex)
   (R)-Pantothenate [extracellular space] <-> (R)-Pantothenate [periplasm]

864. Pantothenate sodium symporter, periplasmatic (PNTOt4pp)
   Sodium [periplasm] + (R)-Pantothenate [periplasm] -> Sodium [cytosol] + (R)-Pantothenate [cytosol]

865. Propionate transport via proton symport reversible, periplasmatic (PPAt2rpp)
   proton [cytosol] + Propionate [cytosol] <-> proton [periplasm] + Propionate [periplasm]

866. propionate diffusion extracellular to periplasm (PPAtex)
   Propionate [extracellular space] <-> Propionate [periplasm]

867. Diphosphate exporter, periplasmatic (PPItepp)
   Diphosphate [cytosol] -> Diphosphate [periplasm]

868. Diphosphate diffusion extracellular to periplasm (PPItex)
   Diphosphate [extracellular space] <-> Diphosphate [periplasm]

869. Phenylpropanoate diffusion extracellular to periplasm (PPPNtex)
   Phenylpropanoate [extracellular space] <-> Phenylpropanoate [periplasm]

870. 3-phenylpropionate transport via proton symport, reversible, periplasmatic (PPPNt2rpp)
   proton [periplasm] + Phenylpropanoate [periplasm] <-> proton [cytosol] + Phenylpropanoate [cytosol]

871. Probenecid Acyl Beta-D-Glucuronide diffusion extracellular to periplasm (PROB_GLCtex)
   Probenecid Acyl Beta-D-Glucuronide [extracellular space] <-> Probenecid Acyl Beta-D-Glucuronide [periplasm]

872. Glucuronate transport in via proton symport Probenecid Acyl Beta-D-Glucuronide, periplasmatic (PROB_GLCt2pp)
   proton [periplasm] + Probenecid Acyl Beta-D-Glucuronide [periplasm] -> proton [cytosol] + Probenecid Acyl Beta-D-Glucuronide [cytosol]

873. beta-glucuronidase reaction product export Probenecid, periplasmatic (PROBtepp)
   Probenecid [cytosol] -> Probenecid [periplasm]

874. Probenecid diffusion extracellular to periplasm (PROBtex)
   Probenecid [extracellular space] <-> Probenecid [periplasm]

875. Prontosil Glucuronide diffusion extracellular to periplasm (PRONT_GLCtex)
   Prontosil Glucuronide [extracellular space] <-> Prontosil Glucuronide [periplasm]

876. Glucuronate transport in via proton symport Prontosil Glucuronide, periplasmatic (PRONT_GLCt2pp)
   proton [periplasm] + Prontosil Glucuronide [periplasm] -> proton [cytosol] + Prontosil Glucuronide [cytosol]

877. beta-glucuronidase reaction product export Prontosil, periplasmatic (PRONTtepp)
   Prontosil [cytosol] -> Prontosil [periplasm]

878. Prontosil diffusion extracellular to periplasm (PRONTtex)
   Prontosil [extracellular space] <-> Prontosil [periplasm]

879. Propranolol Glucuronide diffusion extracellular to periplasm (PROPL_GLCtex)
   Propranolol Glucuronide [extracellular space] <-> Propranolol Glucuronide [periplasm]

880. Glucuronate transport in via proton symport Propranolol Glucuronide, periplasmatic (PROPL_GLCt2pp)
   proton [periplasm] + Propranolol Glucuronide [periplasm] -> proton [cytosol] + Propranolol Glucuronide [cytosol]

881. beta-glucuronidase reaction product export Propranolol, periplasmatic (PROPLtepp)
   Propranolol [cytosol] -> Propranolol [periplasm]

882. Propranolol diffusion extracellular to periplasm (PROPLtex)
   Propranolol [extracellular space] <-> Propranolol [periplasm]

883. L-proline diffusion extracellular to periplasm (PRO_Ltex)
   L-proline [extracellular space] <-> L-proline [periplasm]

884. Transport of Proline via Pat4, periplasmatic (PROPAT4tepp)
   L-proline [periplasm] <-> L-proline [cytosol]

885. L-proline transport via ABC system, periplasmatic (PROabcpp)
   ATP [cytosol] + Water [cytosol] + L-proline [periplasm] -> ADP [cytosol] + proton [cytosol] + hydrogenphosphate [cytosol] + L-proline [cytosol]

886. L proline transport in via proton symport, periplasmatic (PROt2pp)
   proton [periplasm] + L-proline [periplasm] -> proton [cytosol] + L-proline [cytosol]

887. Na+/Proline-L Symporter, periplasmatic (PROt4pp)
   Sodium [periplasm] + L-proline [periplasm] -> Sodium [cytosol] + L-proline [cytosol]

888. Paroxetine Mii Glucuronide diffusion extracellular to periplasm (PRX_MII_GLCtex)
   Paroxetine Mii Glucuronide [extracellular space] <-> Paroxetine Mii Glucuronide [periplasm]

889. Glucuronate transport in via proton symport Paroxetine Mii Glucuronide, periplasmatic (PRX_MII_GLCt2pp)
   proton [periplasm] + Paroxetine Mii Glucuronide [periplasm] -> proton [cytosol] + Paroxetine Mii Glucuronide [cytosol]

890. beta-glucuronidase reaction product export Paroxetine Mii, periplasmatic (PRX_MIItepp)
   Paroxetine Mii [cytosol] -> Paroxetine Mii [periplasm]

891. Paroxetine Mii diffusion extracellular to periplasm (PRX_MIItex)
   Paroxetine Mii [extracellular space] <-> Paroxetine Mii [periplasm]

892. Paroxetine Mi Glucuronide diffusion extracellular to periplasm (PRX_MI_GLCtex)
   Paroxetine Mi Glucuronide [extracellular space] <-> Paroxetine Mi Glucuronide [periplasm]

893. Glucuronate transport in via proton symport Paroxetine Mi Glucuronide, periplasmatic (PRX_MI_GLCt2pp)
   proton [periplasm] + Paroxetine Mi Glucuronide [periplasm] -> proton [cytosol] + Paroxetine Mi Glucuronide [cytosol]

894. beta-glucuronidase reaction product export Paroxetine Mi, periplasmatic (PRX_MItepp)
   Paroxetine Mi [cytosol] -> Paroxetine Mi [periplasm]

895. Paroxetine Mi diffusion extracellular to periplasm (PRX_MItex)
   Paroxetine Mi [extracellular space] <-> Paroxetine Mi [periplasm]

896. pitavastatin-glucuronide diffusion extracellular to periplasm (PTVSTGLUCtex)
   pitavastatin-glucuronide [extracellular space] <-> pitavastatin-glucuronide [periplasm]

897. Glucuronate transport in via proton symport pitavastatin-glucuronide, periplasmatic (PTVSTGLUCt2pp)
   proton [periplasm] + pitavastatin-glucuronide [periplasm] -> proton [cytosol] + pitavastatin-glucuronide [cytosol]

898. beta-glucuronidase reaction product export pitavastatin, periplasmatic (PTVSTtepp)
   pitavastatin [cytosol] -> pitavastatin [periplasm]

899. pitavastatin diffusion extracellular to periplasm (PTVSTtex)
   pitavastatin [extracellular space] <-> pitavastatin [periplasm]

900. pravastatin glucuronide diffusion extracellular to periplasm (PVSGLUCtex)
   pravastatin glucuronide [extracellular space] <-> pravastatin glucuronide [periplasm]

901. Glucuronate transport in via proton symport pravastatin glucuronide, periplasmatic (PVSGLUCt2pp)
   proton [periplasm] + pravastatin glucuronide [periplasm] -> proton [cytosol] + pravastatin glucuronide [cytosol]

902. beta-glucuronidase reaction product export pravastatin, periplasmatic (PVStepp)
   pravastatin [cytosol] -> pravastatin [periplasm]

903. pravastatin diffusion extracellular to periplasm (PVStex)
   pravastatin [extracellular space] <-> pravastatin [periplasm]

904. Pyridoxamine diffusion extracellular to periplasm (PYDAMtex)
   Pyridoxamine [extracellular space] <-> Pyridoxamine [periplasm]

905. Pyridoxamine transport via ECF transporter, periplasmatic (PYDAMabcpp)
   ATP [cytosol] + Water [cytosol] + Pyridoxamine [periplasm] -> ADP [cytosol] + proton [cytosol] + hydrogenphosphate [cytosol] + Pyridoxamine [cytosol]

906. Pyridoxine diffusion extracellular to periplasm (PYDXNtex)
   Pyridoxine [extracellular space] <-> Pyridoxine [periplasm]

907. Pyridoxine transport via ECF transporter, periplasmatic (PYDXNabcpp)
   ATP [cytosol] + Water [cytosol] + Pyridoxine [periplasm] -> ADP [cytosol] + proton [cytosol] + hydrogenphosphate [cytosol] + Pyridoxine [cytosol]

908. Pyridoxal diffusion extracellular to periplasm (PYDXtex)
   Pyridoxal [extracellular space] <-> Pyridoxal [periplasm]

909. Pyridoxal transport via ECF transporter, periplasmatic (PYDXabcpp)
   ATP [cytosol] + Water [cytosol] + Pyridoxal [periplasm] -> ADP [cytosol] + proton [cytosol] + hydrogenphosphate [cytosol] + Pyridoxal [cytosol]

910. Lactam N-Glucuronide Of R406 diffusion extracellular to periplasm (R406_GLCtex)
   Lactam N-Glucuronide Of R406 [extracellular space] <-> Lactam N-Glucuronide Of R406 [periplasm]

911. Glucuronate transport in via proton symport Lactam N-Glucuronide Of R406, periplasmatic (R406_GLCt2pp)
   proton [periplasm] + Lactam N-Glucuronide Of R406 [periplasm] -> proton [cytosol] + Lactam N-Glucuronide Of R406 [cytosol]

912. beta-glucuronidase reaction product export R406, periplasmatic (R406tepp)
   R406 [cytosol] -> R406 [periplasm]

913. R406 diffusion extracellular to periplasm (R406tex)
   R406 [extracellular space] <-> R406 [periplasm]

914. Glucuronide R529 diffusion extracellular to periplasm (R529_GLCtex)
   Glucuronide R529 [extracellular space] <-> Glucuronide R529 [periplasm]

915. Glucuronate transport in via proton symport Glucuronide R529, periplasmatic (R529_GLCt2pp)
   proton [periplasm] + Glucuronide R529 [periplasm] -> proton [cytosol] + Glucuronide R529 [cytosol]

916. beta-glucuronidase reaction product export R529, periplasmatic (R529tepp)
   R529 [cytosol] -> R529 [periplasm]

917. R529 diffusion extracellular to periplasm (R529tex)
   R529 [extracellular space] <-> R529 [periplasm]

918. R788 (Fostamatinib) diffusion extracellular to periplasm (R788tex)
   R788 (Fostamatinib) [extracellular space] <-> R788 (Fostamatinib) [periplasm]

919. regorafenib-N-?î?Ö-glucuronide diffusion extracellular to periplasm (REGFNB_GLCtex)
   regorafenib-N-ß-glucuronide [extracellular space] <-> regorafenib-N-ß-glucuronide [periplasm]

920. Glucuronate transport in via proton symport regorafenib-glucuronide, periplasmatic (REGFNB_GLCt2pp)
   proton [periplasm] + regorafenib-N-ß-glucuronide [periplasm] -> proton [cytosol] + regorafenib-N-ß-glucuronide [cytosol]

921. beta-glucuronidase reaction product export regorafenib, periplasmatic (REGFNBtepp)
   Regorafenib [cytosol] -> Regorafenib [periplasm]

922. Regorafenib diffusion extracellular to periplasm (REGFNBtex)
   Regorafenib [extracellular space] <-> Regorafenib [periplasm]

923. Repaglinide Acyl-Beta-D-Glucuronide diffusion extracellular to periplasm (REP_GLCtex)
   Repaglinide Acyl-Beta-D-Glucuronide [extracellular space] <-> Repaglinide Acyl-Beta-D-Glucuronide [periplasm]

924. Glucuronate transport in via proton symport Repaglinide Acyl-Beta-D-Glucuronide, periplasmatic (REP_GLCt2pp)
   proton [periplasm] + Repaglinide Acyl-Beta-D-Glucuronide [periplasm] -> proton [cytosol] + Repaglinide Acyl-Beta-D-Glucuronide [cytosol]

925. beta-glucuronidase reaction product export Repaglinide, periplasmatic (REPtepp)
   Repaglinide [cytosol] -> Repaglinide [periplasm]

926. Repaglinide diffusion extracellular to periplasm (REPtex)
   Repaglinide [extracellular space] <-> Repaglinide [periplasm]

927. Riboflavin diffusion extracellular to periplasm (RIBFLVtex)
   Riboflavin [extracellular space] <-> Riboflavin [periplasm]

928. riboflavin transport in via proton symport reversible, periplasmatic (RIBFLVt2rpp)
   proton [periplasm] + Riboflavin [periplasm] <-> proton [cytosol] + Riboflavin [cytosol]

929. D-ribose diffusion extracellular to periplasm (RIB_Dtex)
   D-ribose [extracellular space] <-> D-ribose [periplasm]

930. D-ribose transport via ABC system, periplasmatic (RIBabcpp), EC 3.6.3.17
   ATP [cytosol] + Water [cytosol] + D-ribose [periplasm] -> ADP [cytosol] + proton [cytosol] + hydrogenphosphate [cytosol] + D-ribose [cytosol]

931. D-ribose transport out via ABC system, periplasmatic (RIBABCtepp)
   ATP [cytosol] + Water [cytosol] + D-ribose [cytosol] -> ADP [cytosol] + proton [cytosol] + hydrogenphosphate [cytosol] + D-ribose [periplasm]

932. L-Rhamnose diffusion extracellular to periplasm (RMNtex)
   L-Rhamnose [extracellular space] <-> L-Rhamnose [periplasm]

933. L-rhamnose transport via proton symport, periplasmatic (RMNt2pp)
   proton [periplasm] + L-Rhamnose [periplasm] <-> proton [cytosol] + L-Rhamnose [cytosol]

934. SKF 104557 Carbamyl Glucuronide diffusion extracellular to periplasm (RPN_104557_CB_GLCtex)
   SKF 104557 Carbamyl Glucuronide [extracellular space] <-> SKF 104557 Carbamyl Glucuronide [periplasm]

935. Glucuronate transport in via proton symport SKF 104557 Carbamyl Glucuronide, periplasmatic (RPN_104557_CB_GLCt2pp)
   proton [periplasm] + SKF 104557 Carbamyl Glucuronide [periplasm] -> proton [cytosol] + SKF 104557 Carbamyl Glucuronide [cytosol]

936. beta-glucuronidase reaction product export SKF 104557  (N-Despropyl Ropinirole), periplasmatic (RPN_104557tepp)
   SKF 104557 (N-Despropyl Ropinirole) [cytosol] -> SKF 104557 (N-Despropyl Ropinirole) [periplasm]

937. SKF 104557  (N-Despropyl Ropinirole) diffusion extracellular to periplasm (RPN_104557tex)
   SKF 104557 (N-Despropyl Ropinirole) [extracellular space] <-> SKF 104557 (N-Despropyl Ropinirole) [periplasm]

938. SKF 96990 Glucuronide diffusion extracellular to periplasm (RPN_96990_GLCtex)
   SKF 96990 Glucuronide [extracellular space] <-> SKF 96990 Glucuronide [periplasm]

939. Glucuronate transport in via proton symport SKF 96990 Glucuronide, periplasmatic (RPN_96990_GLCt2pp)
   proton [periplasm] + SKF 96990 Glucuronide [periplasm] -> proton [cytosol] + SKF 96990 Glucuronide [cytosol]

940. beta-glucuronidase reaction product export SKF 96990, periplasmatic (RPN_96990tepp)
   SKF 96990 [cytosol] -> SKF 96990 [periplasm]

941. SKF 96990 diffusion extracellular to periplasm (RPN_96990tex)
   SKF 96990 [extracellular space] <-> SKF 96990 [periplasm]

942. SKF 89124 Glucuronide diffusion extracellular to periplasm (RPN_OH_GLCtex)
   SKF 89124 Glucuronide [extracellular space] <-> SKF 89124 Glucuronide [periplasm]

943. Glucuronate transport in via proton symport SKF 89124 Glucuronide, periplasmatic (RPN_OH_GLCt2pp)
   proton [periplasm] + SKF 89124 Glucuronide [periplasm] -> proton [cytosol] + SKF 89124 Glucuronide [cytosol]

944. beta-glucuronidase reaction product export Hydroxy Ropinirole, periplasmatic (RPN_OHtepp)
   Hydroxy Ropinirole [cytosol] -> Hydroxy Ropinirole [periplasm]

945. Hydroxy Ropinirole diffusion extracellular to periplasm (RPN_OHtex)
   Hydroxy Ropinirole [extracellular space] <-> Hydroxy Ropinirole [periplasm]

946. rosuvastatin-glucuronide diffusion extracellular to periplasm (RSVGLUCtex)
   rosuvastatin-glucuronide [extracellular space] <-> rosuvastatin-glucuronide [periplasm]

947. Glucuronate transport in via proton symport rosuvastatin-glucuronide, periplasmatic (RSVGLUCt2pp)
   proton [periplasm] + rosuvastatin-glucuronide [periplasm] -> proton [cytosol] + rosuvastatin-glucuronide [cytosol]

948. beta-glucuronidase reaction product export rosuvastatin, periplasmatic (RSVtepp)
   rosuvastatin [cytosol] -> rosuvastatin [periplasm]

949. rosuvastatin diffusion extracellular to periplasm (RSVtex)
   rosuvastatin [extracellular space] <-> rosuvastatin [periplasm]

950. R-6-Hydroxywarfarin Glucuronate diffusion extracellular to periplasm (R_6OH_WARF_GLCtex)
   R-6-Hydroxywarfarin Glucuronate [extracellular space] <-> R-6-Hydroxywarfarin Glucuronate [periplasm]

951. Glucuronate transport in via proton symport R-6-Hydroxywarfarin Glucuronate, periplasmatic (R_6OH_WARF_GLCt2pp)
   R-6-Hydroxywarfarin Glucuronate [periplasm] + proton [periplasm] -> R-6-Hydroxywarfarin Glucuronate [cytosol] + proton [cytosol]

952. beta-glucuronidase reaction product export R-6-Hydroxywarfarin, periplasmatic (R_6OH_WARFtepp)
   R-6-Hydroxywarfarin [cytosol] -> R-6-Hydroxywarfarin [periplasm]

953. R-6-Hydroxywarfarin diffusion extracellular to periplasm (R_6OH_WARFtex)
   R-6-Hydroxywarfarin [extracellular space] <-> R-6-Hydroxywarfarin [periplasm]

954. R-7-Hydroxy Warfarin Glucuronate diffusion extracellular to periplasm (R_7OH_WARF_GLCtex)
   R-7-Hydroxy Warfarin Glucuronate [extracellular space] <-> R-7-Hydroxy Warfarin Glucuronate [periplasm]

955. Glucuronate transport in via proton symport R-7-Hydroxy Warfarin Glucuronate, periplasmatic (R_7OH_WARF_GLCt2pp)
   R-7-Hydroxy Warfarin Glucuronate [periplasm] + proton [periplasm] -> R-7-Hydroxy Warfarin Glucuronate [cytosol] + proton [cytosol]

956. beta-glucuronidase reaction product export R-7-Hydroxywarfarin, periplasmatic (R_7OH_WARFtepp)
   R-7-Hydroxywarfarin [cytosol] -> R-7-Hydroxywarfarin [periplasm]

957. R-7-Hydroxywarfarin diffusion extracellular to periplasm (R_7OH_WARFtex)
   R-7-Hydroxywarfarin [extracellular space] <-> R-7-Hydroxywarfarin [periplasm]

958. R-8-Hydroxywarfarin Glucuronate diffusion extracellular to periplasm (R_8OH_WARF_GLCtex)
   R-8-Hydroxywarfarin Glucuronate [extracellular space] <-> R-8-Hydroxywarfarin Glucuronate [periplasm]

959. Glucuronate transport in via proton symport R-8-Hydroxywarfarin Glucuronate, periplasmatic (R_8OH_WARF_GLCt2pp)
   R-8-Hydroxywarfarin Glucuronate [periplasm] + proton [periplasm] -> R-8-Hydroxywarfarin Glucuronate [cytosol] + proton [cytosol]

960. beta-glucuronidase reaction product export R-8-Hydroxywarfarin, periplasmatic (R_8OH_WARFtepp)
   R-8-Hydroxywarfarin [cytosol] -> R-8-Hydroxywarfarin [periplasm]

961. R-8-Hydroxywarfarin diffusion extracellular to periplasm (R_8OH_WARFtex)
   R-8-Hydroxywarfarin [extracellular space] <-> R-8-Hydroxywarfarin [periplasm]

962. Salicin diffusion extracellular to periplasm (SALCNtex)
   Salicin [extracellular space] <-> Salicin [periplasm]

963. salicin transport via PEP:Pyr PTS, periplasmatic (SALCptspp)
   Phosphoenolpyruvate [cytosol] + Salicin [periplasm] -> Pyruvate [cytosol] + Salicin 6-phosphate [cytosol]

964. D-glucitol diffusion extracellular to periplasm (SBT_Dtex)
   D-glucitol [extracellular space] <-> D-glucitol [periplasm]

965. D sorbitol transport via PEPPyr PTS, periplasmatic (SBTptspp)
   Phosphoenolpyruvate [cytosol] + D-glucitol [periplasm] -> Pyruvate [cytosol] + D-Sorbitol 6-phosphate [cytosol]

966. beta-glucuronidase reaction product export Sb-611855 (Intermediate Of M3), periplasmatic (SB_611855tepp)
   Sb-611855 (Intermediate Of M3) [cytosol] -> Sb-611855 (Intermediate Of M3) [periplasm]

967. Sb-611855 (Intermediate Of M3) diffusion extracellular to periplasm (SB_611855tex)
   Sb-611855 (Intermediate Of M3) [extracellular space] <-> Sb-611855 (Intermediate Of M3) [periplasm]

968. beta-glucuronidase reaction product export Sb_Y (Intermediate Of M4), periplasmatic (SB_Ytepp)
   Sb_Y (Intermediate Of M4) [cytosol] -> Sb_Y (Intermediate Of M4) [periplasm]

969. Sb_Y (Intermediate Of M4) diffusion extracellular to periplasm (SB_Ytex)
   Sb_Y (Intermediate Of M4) [extracellular space] <-> Sb_Y (Intermediate Of M4) [periplasm]

970. SCH 488128 diffusion extracellular to periplasm (SCH_488128tex)
   SCH 488128 [extracellular space] <-> SCH 488128 [periplasm]

971. Glucuronate transport in via proton symport SCH 488128, periplasmatic (SCH_488128t2pp)
   proton [periplasm] + SCH 488128 [periplasm] -> proton [cytosol] + SCH 488128 [cytosol]

972. SCH 57871 Glucuronide diffusion extracellular to periplasm (SCH_57871_GLCtex)
   SCH 57871 Glucuronide [extracellular space] <-> SCH 57871 Glucuronide [periplasm]

973. Glucuronate transport in via proton symport SCH 57871 Glucuronide, periplasmatic (SCH_57871_GLCt2pp)
   proton [periplasm] + SCH 57871 Glucuronide [periplasm] -> proton [cytosol] + SCH 57871 Glucuronide [cytosol]